Lysine biosynthesis in an organism or community that the file does not name
Subsystem of Psychrobacter_sp_A36_bc80_testmultiplegenomes (TheMEMOLab/SalmonMicrobialGenomeAtlas_SMGA), a genome-scale metabolic model of an organism or community that the file does not name. It holds 12 reactions and 12 genes.
The model file names no subsystems; reactions are grouped by the subsystem or pathway that their identifiers have in BiGG, VMH, KEGG or MetaCyc, so a group may be only a fragment of its pathway.

1. N Succinyl LL 2 6 diaminoheptanedioate amidohydrolase, EC 3.5.1.18
   H2O + N-Succinyl-LL-2,6-diaminoheptanedioate <-> Succinate + LL-2,6-Diaminoheptanedioate  (cytosol)
   Genes: Psychrobacter_sp._A36_bc80__testmultiplegenomes.RAST.CDS.3698 or Psychrobacter_sp._A36_bc80__testmultiplegenomes.RAST.CDS.3697 or Psychrobacter_sp._A36_bc80__testmultiplegenomes.RAST.CDS.3699

2. LL 2 6 Diaminoheptanedioate 2 epimerase, EC 5.1.1.7
   LL-2,6-Diaminoheptanedioate <-> 26dap_M  (cytosol)
   Genes: Psychrobacter_sp._A36_bc80__testmultiplegenomes.RAST.CDS.283

3. meso 2 6 diaminoheptanedioate carboxy lyase L lysine forming, EC 4.1.1.20
   H+ + 26dap_M -> CO2 + L-Lysine  (cytosol)
   Genes: Psychrobacter_sp._A36_bc80__testmultiplegenomes.RAST.CDS.284

4. UDP N acetylmuramoyl L alanyl D glutamate L meso 2 6 diaminoheptanedioate gamma ligase ADP forming, EC 6.3.2.13
   ATP + 26dap_M + UDP-N-acetylmuramoyl-L-alanyl-D-glutamate -> H+ + ADP + Phosphate + UDP-N-acetylmuramoyl-L-alanyl-D-gamma-glutamyl-meso-2,6-diaminopimelate  (cytosol)
   Genes: Psychrobacter_sp._A36_bc80__testmultiplegenomes.RAST.CDS.943 or Psychrobacter_sp._A36_bc80__testmultiplegenomes.RAST.CDS.944

5. UDP N acetylmuramoyl L alanyl D glutamyl meso 2 6 diaminoheptanedioate D alanyl D alanine ligaseADP forming, EC 6.3.2.10, 6.3.2.15
   ATP + D-Alanyl-D-alanine + UDP-N-acetylmuramoyl-L-alanyl-D-gamma-glutamyl-meso-2,6-diaminopimelate -> H+ + ADP + Phosphate + UDP-N-acetylmuramoyl-L-alanyl-D-glutamyl-meso-2,6-diaminopimeloyl-D-alanyl-D-alanine  (cytosol)
   Genes: Psychrobacter_sp._A36_bc80__testmultiplegenomes.RAST.CDS.945

6. R04336, EC 3.5.99.-
   l2a6o -> H2O + H+ + 2,3,4,5-Tetrahydrodipicolinate  (cytosol)
   Genes: unknown gene

7. 2 3 4 5 Tetrahydrodipicolinate NADP plus oxidoreductase, EC 1.3.1.26
   NADP+ + 2,3,4,5-Tetrahydrodipicolinate <-> H+ + NADPH + 2,3-Dihydrodipicolinate  (cytosol)
   Genes: Psychrobacter_sp._A36_bc80__testmultiplegenomes.RAST.CDS.640

8. 2 3 4 5 tetrahydrodipicolinate NAD plus 4 oxidoreductase, EC 1.17.1.8
   H2O + NAD+ + 2,3,4,5-Tetrahydrodipicolinate <-> H+ + NADH + 2,3-Dihydrodipicolinate  (cytosol)
   Genes: Psychrobacter_sp._A36_bc80__testmultiplegenomes.RAST.CDS.640

9. 2 3 4 5 tetrahydrodipicolinate NADP plus 4 oxidoreductase
   H2O + NADP+ + 2,3,4,5-Tetrahydrodipicolinate <-> H+ + NADPH + 2,3-Dihydrodipicolinate  (cytosol)
   Genes: Psychrobacter_sp._A36_bc80__testmultiplegenomes.RAST.CDS.640

10. L aspartate 4 semialdehyde hydro lyase adding pyruvate and cyclizing 2S 4S 4 hydroxy 2 3 4 5 tetrahydrodipicolinate forming, EC 4.3.3.7
   Pyruvate + L-Aspartate 4-semialdehyde <-> H2O + H+ + 2,3-Dihydrodipicolinate  (cytosol)
   Genes: Psychrobacter_sp._A36_bc80__testmultiplegenomes.RAST.CDS.392

11. Succinyl CoA 2 3 4 5 tetrahydropyridine 2 6 dicarboxylate N succinyltransferase, EC 2.3.1.117
   H2O + Succinyl-CoA + 2,3,4,5-Tetrahydrodipicolinate -> CoA + N-Succinyl-2-L-amino-6-oxoheptanedioate  (cytosol)
   Genes: Psychrobacter_sp._A36_bc80__testmultiplegenomes.RAST.CDS.3488

12. N Succinyl L 2 6 diaminoheptanedioate 2 oxoglutarate amino transferase, EC 2.6.1.17
   2-Oxoglutarate + N-Succinyl-LL-2,6-diaminoheptanedioate <-> L-Glutamate + N-Succinyl-2-L-amino-6-oxoheptanedioate  (cytosol)
   Genes: Psychrobacter_sp._A36_bc80__testmultiplegenomes.RAST.CDS.3883

Genes: Psychrobacter_sp._A36_bc80__testmultiplegenomes.RAST.CDS.284, Psychrobacter_sp._A36_bc80__testmultiplegenomes.RAST.CDS.3698, Psychrobacter_sp._A36_bc80__testmultiplegenomes.RAST.CDS.3697, Psychrobacter_sp._A36_bc80__testmultiplegenomes.RAST.CDS.3699, Psychrobacter_sp._A36_bc80__testmultiplegenomes.RAST.CDS.283, Psychrobacter_sp._A36_bc80__testmultiplegenomes.RAST.CDS.943, Psychrobacter_sp._A36_bc80__testmultiplegenomes.RAST.CDS.944, Psychrobacter_sp._A36_bc80__testmultiplegenomes.RAST.CDS.640, Psychrobacter_sp._A36_bc80__testmultiplegenomes.RAST.CDS.3488, Psychrobacter_sp._A36_bc80__testmultiplegenomes.RAST.CDS.3883, Psychrobacter_sp._A36_bc80__testmultiplegenomes.RAST.CDS.945, Psychrobacter_sp._A36_bc80__testmultiplegenomes.RAST.CDS.392